Ubiquinone and other terpenoid-quinone biosynthesis in Alteromonas macleodii
Subsystem of MIT1002_2OrMore_SEED_model (C-CoMP-STC/GEM-mit1002), a genome-scale metabolic model of Alteromonas macleodii. It holds 11 reactions and 12 genes.
The model file names no subsystems; reactions are grouped by the subsystem or pathway that their identifiers have in BiGG, VMH, KEGG or MetaCyc, so a group may be only a fragment of its pathway.

reaction | equation | compartment | EC | gene rule | PMID
rxn03397_c0 | S-Adenosyl-L-methionine + 2-Octaprenyl-6-methoxy-1,4-benzoquinone → S-Adenosyl-homocysteine + H+ + 2-Octaprenyl-3-methyl-6-methoxy-1,4-benzoquinone | cytosol_0 | 2.1.1.201 | MIT1002_03631 | -
S adenosyl L methionine 3 all trans octaprenylbenzene 1 2 diol 2 O methyltransferase | S-Adenosyl-L-methionine + 2-Octaprenyl-6-hydroxyphenol ⇌ S-Adenosyl-homocysteine + H+ + 2-Octaprenyl-6-methoxyphenol | cytosol_0 | 2.1.1.222 | MIT1002_02194 | -
2 Octaprenyl 3 methyl 6 methoxy 1 4 benzoquinone NADPH2 oxygen oxidoreductase | NADPH + O2 + H+ + 2-Octaprenyl-3-methyl-6-methoxy-1,4-benzoquinone → H2O + NADP + 2-Octaprenyl-3-methyl-5-hydroxy-6-methoxy-1,4-benzoquinone | cytosol_0 | 1.14.13.- | MIT1002_01481 | -
L-Tyrosine:2-oxoglutarate aminotransferase | 2-Oxoglutarate + L-Tyrosine ⇌ L-Glutamate + p-hydroxyphenylpyruvate | cytosol_0 | 2.6.1.1, 2.6.1.5, 2.6.1.57 | MIT1002_02346 or MIT1002_03353 or MIT1002_02634 or MIT1002_02269 | -
4 Hydroxyphenylpyruvate oxygen oxidoreductase hydroxylating decarboxylating | O2 + p-hydroxyphenylpyruvate → CO2 + Homogentisate | cytosol_0 | 1.13.11.27 | MIT1002_01553 | -
chorismate pyruvate-lyase (4-hydroxybenzoate-forming) | Chorismate → Pyruvate + 4-Hydroxybenzoate | cytosol_0 | 4.1.3.40 | MIT1002_00068 | -
solanesyl-diphosphate:4-hydroxybenzoate nonaprenyltransferase | 4-Hydroxybenzoate + Solanesyl diphosphate → PPi + H+ + Nonaprenyl-4-hydroxybenzoate | cytosol_0 | 2.5.1.39 | MIT1002_00069 | -
all trans octaprenyl diphosphate 4 hydroxybenzoate 3 octaprenyltransferase | 4-Hydroxybenzoate + Farnesylfarnesylgeraniol → PPi + H+ + 3-Octaprenyl-4-hydroxybenzoate | cytosol_0 | 2.5.1.-, 2.5.1.39 | MIT1002_00069 | -
3 octaprenyl 4 hydroxybenzoate carboxy lyase | H+ + 3-Octaprenyl-4-hydroxybenzoate → CO2 + 2-Octaprenylphenol | cytosol_0 | 4.1.1.- | MIT1002_03615 | -
rxn04674 | S-Adenosyl-L-methionine + Demethylphylloquinone → S-Adenosyl-homocysteine + H+ + Vitamin K1 | cytosol_0 | 2.1.1.163 | MIT1002_03631 | -
O-Succinylbenzoate:CoA ligase (AMP-forming) | ATP + CoA + Succinylbenzoate → PPi + AMP + H+ + Succinylbenzoyl-CoA | cytosol_0 | 6.2.1.26 | MIT1002_00801 | -